Pyruvate metabolism - Pseudoxanthomonas suwonensis J1
KEGG pathway psuw00620
Organism: Pseudoxanthomonas suwonensis J1 (Prokaryotes > Bacteria > other Gammaproteobacteria > Pseudoxanthomonas)
Genes are placed on KEGG's reference pathway by orthology. The organism may not use every step.
Class: Metabolism > Carbohydrate metabolism

Pyruvate oxidation, pyruvate => acetyl-CoA (module M00307, complete in this genome):
Step 1: Pyruvate + Thiamin diphosphate => 2-(alpha-Hydroxyethyl)thiamine diphosphate. Pyruvate + Thiamin diphosphate <=> 2-(alpha-Hydroxyethyl)thiamine diphosphate + CO2 (R00014, EC 1.2.4.1). Catalysed by pyruvate dehydrogenase E1 component: aceE (WQ53_09805).
Step 2: 2-(alpha-Hydroxyethyl)thiamine diphosphate + Enzyme N6-(lipoyl)lysine <=> [Dihydrolipoyllysine-residue acetyltransferase] S-acetyldihydrolipoyllysine + Thiamin diphosphate (R03270, EC 1.2.4.1). Catalysed by pyruvate dehydrogenase E1 component: aceE.
Step 3: [Dihydrolipoyllysine-residue acetyltransferase] S-acetyldihydrolipoyllysine <=> Acetyl-CoA + Enzyme N6-(dihydrolipoyl)lysine. Acetyl-CoA + Enzyme N6-(dihydrolipoyl)lysine <=> CoA + [Dihydrolipoyllysine-residue acetyltransferase] S-acetyldihydrolipoyllysine (R02569, EC 2.3.1.12). Catalysed by pyruvate dehydrogenase E2 component (dihydrolipoyllysine-residue acetyltransferase): WQ53_06225.
  Alternative to steps 1-3: Pyruvate => Acetyl-CoA. Pyruvate + CoA + NAD+ <=> Acetyl-CoA + CO2 + NADH + H+ (R00209, EC 1.2.1.104). Catalysed by pyruvate dehydrogenase E1 component: aceE; dihydrolipoyl dehydrogenase: WQ53_14460, WQ53_06220; pyruvate dehydrogenase E2 component (dihydrolipoyllysine-residue acetyltransferase): WQ53_06225.
Step 4: Enzyme N6-(dihydrolipoyl)lysine <=> Enzyme N6-(lipoyl)lysine. Enzyme N6-(dihydrolipoyl)lysine + NAD+ <=> Enzyme N6-(lipoyl)lysine + NADH + H+ (R07618, EC 1.8.1.4). Catalysed by dihydrolipoyl dehydrogenase: WQ53_14460, WQ53_06220.

CAM (Crassulacean acid metabolism), dark (module M00168, complete in this genome):
Step 1: Phosphoenolpyruvate + CO2 => Oxaloacetate. Orthophosphate + Oxaloacetate <=> H2O + Phosphoenolpyruvate + CO2 (R00345, EC 4.1.1.31). Catalysed by phosphoenolpyruvate carboxylase: WQ53_04655.
Step 2: Oxaloacetate <=> (S)-Malate. (S)-Malate + NAD+ <=> Oxaloacetate + NADH + H+ (R00342, EC 1.1.1.37). Catalysed by malate dehydrogenase: WQ53_03595.

Further reactions:
  (S)-Malate <=> Pyruvate + CO2. (S)-Malate + NADP+ <=> Pyruvate + CO2 + NADPH + H+ (R00216, EC 1.1.1.40). Catalysed by malate dehydrogenase (oxaloacetate-decarboxylating)(NADP+): WQ53_09780.
  Pyruvate <=> Phosphoenolpyruvate. ATP + Pyruvate + H2O <=> AMP + Phosphoenolpyruvate + Orthophosphate (R00199, EC 2.7.9.2). Catalysed by pyruvate, water dikinase: WQ53_00140.
  Phosphoenolpyruvate => Pyruvate. ATP + Pyruvate <=> ADP + Phosphoenolpyruvate (R00200, EC 2.7.1.40). Catalysed by pyruvate kinase: WQ53_11925.
  Acetyl phosphate => Acetate. Acetyl phosphate + H2O <=> Acetate + Orthophosphate (R00317, EC 3.6.1.7). Catalysed by acylphosphatase: WQ53_03910.
  Acetate <=> Acetyl adenylate. ATP + Acetate <=> Diphosphate + Acetyl adenylate (R00316, EC 6.2.1.1). Catalysed by acetyl-CoA synthetase: WQ53_06650.
  Acetyl adenylate <=> Acetyl-CoA. Acetyl adenylate + CoA <=> AMP + Acetyl-CoA (R00236, EC 6.2.1.1). Catalysed by acetyl-CoA synthetase: WQ53_06650.
  Acetyl-CoA => Acetoacetyl-CoA. 2 Acetyl-CoA <=> CoA + Acetoacetyl-CoA (R00238, EC 2.3.1.9). Catalysed by acetyl-CoA C-acetyltransferase: WQ53_07385, WQ53_15270.
  Acetyl-CoA => (S)-Malate. (S)-Malate + CoA <=> Acetyl-CoA + H2O + Glyoxylate (R00472, EC 2.3.3.9). Catalysed by malate synthase: WQ53_07170.
  Acetyl-CoA => Malonyl-CoA. ATP + Acetyl-CoA + HCO3- <=> ADP + Orthophosphate + Malonyl-CoA (R00742, EC 6.4.1.2). Catalysed by acetyl-CoA carboxylase, biotin carboxylase subunit: WQ53_05330; acetyl-CoA carboxylase carboxyl transferase subunit alpha: WQ53_03080; acetyl-CoA carboxylase carboxyl transferase subunit beta: WQ53_14090; acetyl-CoA carboxylase biotin carboxyl carrier protein: WQ53_05325.
  Acetyl-CoA => alpha-Isopropylmalate. alpha-Isopropylmalate + CoA <=> Acetyl-CoA + 3-Methyl-2-oxobutanoic acid + H2O (R01213, EC 2.3.3.13). Catalysed by 2-isopropylmalate synthase: WQ53_05130.
  Phosphoenolpyruvate => Pyruvate. Nucleoside triphosphate + Pyruvate <=> NDP + Phosphoenolpyruvate (R02320, EC 2.7.1.40). Catalysed by pyruvate kinase: WQ53_11925.
  (S)-Malate <=> Fumarate. (S)-Malate <=> Fumarate + H2O (R01082, EC 4.2.1.2). Catalysed by fumarate hydratase, class I: WQ53_14625; fumarate hydratase, class II: aspA (WQ53_14500).
  Ethanol <=> Acetaldehyde. Ethanol + NADP+ <=> Acetaldehyde + NADPH + H+ (R00746, EC 1.1.1.2). Catalysed by alcohol/geraniol dehydrogenase (NADP+): WQ53_09835.
  Ethanol <=> Acetaldehyde. Ethanol + NAD+ <=> Acetaldehyde + NADH + H+ (R00754, EC 1.1.1.1). Catalysed by S-(hydroxymethyl)glutathione dehydrogenase / alcohol dehydrogenase: WQ53_09655; alcohol dehydrogenase, propanol-preferring: WQ53_08350.
  (R)-S-Lactoylglutathione => (R)-Lactate. (R)-S-Lactoylglutathione + H2O <=> Glutathione + (R)-Lactate (R01736, EC 3.1.2.6). Catalysed by hydroxyacylglutathione hydrolase: WQ53_02160.
  (R)-S-Lactoylglutathione <=> Methylglyoxal. (R)-S-Lactoylglutathione <=> Glutathione + Methylglyoxal (R02530, EC 4.4.1.5). Catalysed by lactoylglutathione lyase: WQ53_04990.

Other genes on the map:
  WQ53_01730: 2-hydroxyacid dehydrogenase [K00090; EC 1.1.1.79, 1.1.1.81, 1.1.1.215]

Modules complete in this genome:
  CAM (Crassulacean acid metabolism), dark (M00168)
  Pyruvate oxidation, pyruvate => acetyl-CoA (M00307)
